One subsystem of AGORA2 Lachnospiraceae bacterium 6 1 63FAA, a genome-scale metabolic model of Lachnospiraceae bacterium 6 1 63FAA, version 2.01: 149 reactions and 22 genes (part 2 of 2).
Reactions are grouped by the subsystem they have in other AGORA2 strains.

- 1-anteisoheptadecanoyl-sn-glycerol 3-phosphate (14-methyl-hexadecanoyl, anteiso-C17) + fa12coa,Anteiso-C17:0 CoA Anteisoheptadecanoyl-CoA → CoA + 1,2-dianteisoheptadecanoyl-sn-glycerol 3-phosphate (14-methyl-hexadecanoyl, anteiso-C17) in the cytoplasm. anteisoheptadecanoyl-1-acylglycerol-3-phosphate O-acyltransferase (EC 2.3.1.51), encoded by HMPREF0992_RS07960 or HMPREF0992_RS11390.
- CTP + H+ + 1,2-dianteisoheptadecanoyl-sn-glycerol 3-phosphate (14-methyl-hexadecanoyl, anteiso-C17) → CDP-1,2-dianteisoheptadecanoylglycerol (14-methyl-hexadecanoyl, anteiso-C17) + Diphosphate in the cytoplasm. anteisoheptadecanoyl-phosphatidate cytidylyltransferase (EC 2.7.7.41), encoded by HMPREF0992_RS00940.
- CDP-1,2-dianteisoheptadecanoylglycerol (14-methyl-hexadecanoyl, anteiso-C17) + Glycerol 3-phosphate → CMP + H+ + Phosphatidylglycerophosphate (14-methyl-hexadecanoyl, anteiso-C17) in the cytoplasm. anteisoheptadecanoyl-CDPdiacylglycerolsn-glycerol-3-phosphate 3-phosphatidyltransferase (EC 2.7.8.5), encoded by HMPREF0992_RS09615 or HMPREF0992_RS06095.
- H2O + Phosphatidylglycerophosphate (14-methyl-hexadecanoyl, anteiso-C17) → Phosphatidylglycerol (14-methyl-hexadecanoyl, anteiso-C17) + phosphate in the cytoplasm. anteisoheptadecanoyl-Phosphatidylglycerophosphate phosphohydrolase (EC 3.1.3.27), encoded by HMPREF0992_RS05110.
- CDP-1,2-dianteisoheptadecanoylglycerol (14-methyl-hexadecanoyl, anteiso-C17) + L-serine → CMP + H+ + Phosphatidylserine (14-methyl-hexadecanoyl, anteiso-C17) in the cytoplasm. anteisoheptadecanoyl-CDPdiacylglycerol-serine O-phosphatidyltransferase (EC 2.7.8.8), no gene assigned.
- H+ + Phosphatidylserine (14-methyl-hexadecanoyl, anteiso-C17) → CO2 + Phosphatidylethanolamine (14-methyl-hexadecanoyl, anteiso-C17) in the cytoplasm. anteisoheptadecanoyl-phosphatidylserine decarboxylase (EC 4.1.1.65), no gene assigned.
- Glycerol 3-phosphate + H+ + fa1coa,Iso-C14:0 CoA Isotetradecanoyl-CoA → 1-isotetradecanoyl-sn-glycerol 3-phosphate (12-methyl-tridecanoyl, iso-C14) + CoA in the cytoplasm. isotetradecanoyl-glycerol-3-phosphate O-acyltransferase (EC 2.3.1.15), encoded by (HMPREF0992_RS02640 or HMPREF0992_RS00080) and HMPREF0992_RS00325.
- 1-isotetradecanoyl-sn-glycerol 3-phosphate (12-methyl-tridecanoyl, iso-C14) + fa1coa,Iso-C14:0 CoA Isotetradecanoyl-CoA → CoA + H+ + 1,2-diisotetradecanoyl-sn-glycerol 3-phosphate (12-methyl-tridecanoyl, iso-C14) in the cytoplasm. isotetradecanoyl-1-acylglycerol-3-phosphate O-acyltransferase (EC 2.3.1.51), encoded by HMPREF0992_RS07960 or HMPREF0992_RS11390.
- CTP + H+ + 1,2-diisotetradecanoyl-sn-glycerol 3-phosphate (12-methyl-tridecanoyl, iso-C14) → CDP-1,2-diisotetradecanoylglycerol (12-methyl-tridecanoyl, iso-C14) + Diphosphate in the cytoplasm. isotetradecanoyl-phosphatidate cytidylyltransferase (EC 2.7.7.41), encoded by HMPREF0992_RS00940.
- CDP-1,2-diisotetradecanoylglycerol (12-methyl-tridecanoyl, iso-C14) + Glycerol 3-phosphate → CMP + H+ + Phosphatidylglycerophosphate (12-methyltridecanoyl, iso-C14) in the cytoplasm. isotetradecanoyl-CDPdiacylglycerolsn-glycerol-3-phosphate 3-phosphatidyltransferase (EC 2.7.8.5), encoded by HMPREF0992_RS09615 or HMPREF0992_RS06095.
- H2O + Phosphatidylglycerophosphate (12-methyltridecanoyl, iso-C14) → Phosphatidylglycerol (12-methyltridecanoyl, iso-C14) + phosphate in the cytoplasm. isotetradecanoyl-Phosphatidylglycerophosphate phosphohydrolase (EC 3.1.3.27), encoded by HMPREF0992_RS05110.
- Glycerol 3-phosphate + H+ + fa3coa,Iso-C15:0 CoA Isopentadecanoyl-CoA → 1-isopentadecanoyl-sn-glycerol 3-phosphate (13-methyl-tetradecanoyl, iso-C15) + CoA in the cytoplasm. isopentadecanoyl-glycerol-3-phosphate O-acyltransferase (EC 2.3.1.15), encoded by HMPREF0992_RS00325 and (HMPREF0992_RS02640 or HMPREF0992_RS00080).
- 1-isopentadecanoyl-sn-glycerol 3-phosphate (13-methyl-tetradecanoyl, iso-C15) + fa3coa,Iso-C15:0 CoA Isopentadecanoyl-CoA → CoA + H+ + 1,2-diisopentadecanoyl-sn-glycerol 3-phosphate (13-methyl-tetradecanoyl, iso-C15) in the cytoplasm. isopentadecanoyl-1-acylglycerol-3-phosphate O-acyltransferase (EC 2.3.1.51), encoded by HMPREF0992_RS07960 or HMPREF0992_RS11390.
- CTP + H+ + 1,2-diisopentadecanoyl-sn-glycerol 3-phosphate (13-methyl-tetradecanoyl, iso-C15) → CDP-1,2-diisopentadecanoylglycerol (13-methyl-tetradecanoyl, iso-C15) + Diphosphate in the cytoplasm. isopentadecanoyl-phosphatidate cytidylyltransferase (EC 2.7.7.41), encoded by HMPREF0992_RS00940.
- CDP-1,2-diisopentadecanoylglycerol (13-methyl-tetradecanoyl, iso-C15) + Glycerol 3-phosphate → CMP + H+ + Phosphatidylglycerophosphate (13-methyltetradecanoyl, iso-C15) in the cytoplasm. isopentadecanoyl-CDPdiacylglycerolsn-glycerol-3-phosphate 3-phosphatidyltransferase (EC 2.7.8.5), encoded by HMPREF0992_RS09615 or HMPREF0992_RS06095.
- H2O + Phosphatidylglycerophosphate (13-methyltetradecanoyl, iso-C15) → Phosphatidylglycerol (13-methyltetradecanoyl, iso-C15) + phosphate in the cytoplasm. isopentadecanoyl-Phosphatidylglycerophosphate phosphohydrolase (EC 3.1.3.27), encoded by HMPREF0992_RS05110.
- Glycerol 3-phosphate + H+ + fa6coa,Iso-C16:0 CoA Isohexadecanoyl-CoA → 1-isohexadecanoyl-sn-glycerol 3-phosphate (14-methyl-pentadecanoyl, iso-C16) + CoA in the cytoplasm. isohexadecanoyl-glycerol-3-phosphate O-acyltransferase (EC 2.3.1.15), encoded by (HMPREF0992_RS02640 or HMPREF0992_RS00080) and HMPREF0992_RS00325.
- 1-isohexadecanoyl-sn-glycerol 3-phosphate (14-methyl-pentadecanoyl, iso-C16) + fa6coa,Iso-C16:0 CoA Isohexadecanoyl-CoA → CoA + H+ + 1,2-diisohexadecanoyl-sn-glycerol 3-phosphate (14-methyl-pentadecanoyl, iso-C16) in the cytoplasm. isohexadecanoyl-1-acylglycerol-3-phosphate O-acyltransferase (EC 2.3.1.51), encoded by HMPREF0992_RS11390 or HMPREF0992_RS07960.
- CTP + H+ + 1,2-diisohexadecanoyl-sn-glycerol 3-phosphate (14-methyl-pentadecanoyl, iso-C16) → CDP-1,2-diisohexadecanoylglycerol (14-methyl-pentadecanoyl, iso-C16) + Diphosphate in the cytoplasm. isohexadecanoyl-phosphatidate cytidylyltransferase (EC 2.7.7.41), encoded by HMPREF0992_RS00940.
- CDP-1,2-diisohexadecanoylglycerol (14-methyl-pentadecanoyl, iso-C16) + Glycerol 3-phosphate → CMP + H+ + Phosphatidylglycerophosphate (14-methylpentadecanoyl, iso-C16) in the cytoplasm. isohexadecanoyl-CDPdiacylglycerolsn-glycerol-3-phosphate 3-phosphatidyltransferase (EC 2.7.8.5), encoded by HMPREF0992_RS06095 or HMPREF0992_RS09615.
- H2O + Phosphatidylglycerophosphate (14-methylpentadecanoyl, iso-C16) → Phosphatidylglycerol (14-methylpentadecanoyl, iso-C16) + phosphate in the cytoplasm. isohexadecanoyl-Phosphatidylglycerophosphate phosphohydrolase (EC 3.1.3.27), encoded by HMPREF0992_RS05110.
- Glycerol 3-phosphate + fa11coa, Iso-C17:0 CoA Isoheptadecanoyl-CoA → 1-isoheptadecanoyl-sn-glycerol 3-phosphate (15-methyl-hexadecanoyl, iso-C17) + CoA in the cytoplasm. isoheptadecanoyl-glycerol-3-phosphate O-acyltransferase (EC 2.3.1.15), encoded by (HMPREF0992_RS00080 or HMPREF0992_RS02640) and HMPREF0992_RS00325.
- 1-isoheptadecanoyl-sn-glycerol 3-phosphate (15-methyl-hexadecanoyl, iso-C17) + fa11coa, Iso-C17:0 CoA Isoheptadecanoyl-CoA → CoA + 1,2-diisoheptadecanoyl-sn-glycerol 3-phosphate (15-methyl-hexadecanoyl, iso-C17) in the cytoplasm. isoheptadecanoyl-1-acylglycerol-3-phosphate O-acyltransferase (EC 2.3.1.51), encoded by HMPREF0992_RS11390 or HMPREF0992_RS07960.
- CTP + H+ + 1,2-diisoheptadecanoyl-sn-glycerol 3-phosphate (15-methyl-hexadecanoyl, iso-C17) → CDP-1,2-diisoheptadecanoylglycerol (15-methyl-hexadecanoyl, iso-C17) + Diphosphate in the cytoplasm. isoheptadecanoyl-phosphatidate cytidylyltransferase (EC 2.7.7.41), encoded by HMPREF0992_RS00940.
- CDP-1,2-diisoheptadecanoylglycerol (15-methyl-hexadecanoyl, iso-C17) + Glycerol 3-phosphate → CMP + H+ + Phosphatidylglycerophosphate (15-methyl-hexadecanoyl, iso-C17) in the cytoplasm. isoheptadecanoyl-CDPdiacylglycerolsn-glycerol-3-phosphate 3-phosphatidyltransferase (EC 2.7.8.5), encoded by HMPREF0992_RS09615 or HMPREF0992_RS06095.
- H2O + Phosphatidylglycerophosphate (15-methyl-hexadecanoyl, iso-C17) → Phosphatidylglycerol (15-methyl-hexadecanoyl, iso-C17) + phosphate in the cytoplasm. isoheptadecanoyl-Phosphatidylglycerophosphate phosphohydrolase (EC 3.1.3.27), encoded by HMPREF0992_RS05110.
- CDP-1,2-diisoheptadecanoylglycerol (15-methyl-hexadecanoyl, iso-C17) + L-serine → CMP + H+ + Phosphatidylserine (15-methyl-hexadecanoyl, iso-C17) in the cytoplasm. isoheptadecanoyl-CDPdiacylglycerol-serine O-phosphatidyltransferase (EC 2.7.8.8), no gene assigned.
- H+ + Phosphatidylserine (15-methyl-hexadecanoyl, iso-C17) → CO2 + Phosphatidylethanolamine (15-methyl-hexadecanoyl, iso-C17) in the cytoplasm. isoheptadecanoyl-phosphatidylserine decarboxylase (EC 4.1.1.65), no gene assigned.
- CTP + Glycerol 3-phosphate + H+ → CDPglycerol + Diphosphate in the cytoplasm. glycerol-3-phosphate cytidylyltransferase (EC 2.7.7.39), no gene assigned.
- Glycerol 3-phosphate + NAD+ ⇌ Dihydroxyacetone phosphate + H+ + NADH in the cytoplasm. Glycerol-3-Phosphate Dehydrogenase (NAD) (EC 1.1.1.94), encoded by HMPREF0992_RS00075.
- Dihydroxyacetone phosphate + H2O → glycerone + phosphate in the cytoplasm. Alkaline Phosphatase (EC 3.1.3.1), encoded by HMPREF0992_RS06540.
- Glycerol 3-phosphate + NADP+ → Dihydroxyacetone phosphate + H+ + NADPH in the cytoplasm. glycerol-3-phosphate dehydrogenase (NADP) (EC 1.1.1.94), encoded by HMPREF0992_RS00075.
- 1,2-Dianteisopentadecanoyl-sn-glycerol + UDPglucose ⇌ H+ + Monoglucosyl-1,2 dianteisopentadecanoylglycerol + UDP in the cytoplasm. anteisopentadecanoyl-UDP-glucosyltransferase (monoglucosyl), encoded by HMPREF0992_RS02635.
- Monoglucosyl-1,2 dianteisopentadecanoylglycerol + UDPglucose ⇌ Diglucosyl-1,2 dianteisopentadecanoylglycerol + H+ + UDP in the cytoplasm. anteisopentadecanoyl-UDP-glucosyltransferase (diglucosyl), encoded by HMPREF0992_RS02635.
- sn-Glycero-3-phosphocholine + H2O → Choline + Glycerol 3-phosphate + H+ in the cytoplasm. Glycerophosphodiester Phosphodiesterase (Glycerophosphocholine) (EC 3.1.4.2, 3.1.4.46), encoded by HMPREF0992_RS09230 or HMPREF0992_RS12425 or HMPREF0992_RS01940 or HMPREF0992_RS02540.
- 1-Acyl-sn-glycero-3-phosphoethanolamine (n-C12:0) + H2O → laurate + sn-Glycero-3-phosphoethanolamine + H+ in the cytoplasm. Lysophospholipase L1 (2-acylglycerophosphoethanolamine, n-C12:0) (EC 3.1.1.5), encoded by HMPREF0992_RS06310.
- sn-Glycero-3-phosphoethanolamine + H2O → Ethanolamine + Glycerol 3-phosphate + H+ in the cytoplasm. Glycerophosphodiester phosphodiesterase (Glycerophosphoethanolamine) (EC 3.1.4.46), encoded by HMPREF0992_RS09230 or HMPREF0992_RS01940 or HMPREF0992_RS12425 or HMPREF0992_RS02540.
- 1-Acyl-sn-glycero-3-phosphoethanolamine (n-C14:0) + H2O → sn-Glycero-3-phosphoethanolamine + H+ + tetradecanoate (n-C14:0) in the cytoplasm. Lysophospholipase L1 (2-acylglycerophosphoethanolamine, n-C14:0) (EC 3.1.1.5), encoded by HMPREF0992_RS06310.
- 1-Acyl-sn-glycero-3-phosphoethanolamine (n-C14:1) + H2O → sn-Glycero-3-phosphoethanolamine + H+ + tetradecenoate (n-C14:1) in the cytoplasm. Lysophospholipase L1 (2-acylglycerophosphoethanolamine, n-C14:1) (EC 3.1.1.5), encoded by HMPREF0992_RS06310.
- 1-Acyl-sn-glycero-3-phosphoethanolamine (n-C16:0) + H2O → sn-Glycero-3-phosphoethanolamine + H+ + Hexadecanoate (n-C16:0) in the cytoplasm. Lysophospholipase L1 (2-acylglycerophosphoethanolamine, n-C16:0) (EC 3.1.1.5), encoded by HMPREF0992_RS06310.
- 1-Acyl-sn-glycero-3-phosphoethanolamine (n-C16:1) + H2O → sn-Glycero-3-phosphoethanolamine + H+ + Hexadecenoate (n-C16:1) in the cytoplasm. Lysophospholipase L1 (2-acylglycerophosphoethanolamine, n-C16:1) (EC 3.1.1.5), encoded by HMPREF0992_RS06310.
- 1-Acyl-sn-glycero-3-phosphoethanolamine (n-C18:0) + H2O → sn-Glycero-3-phosphoethanolamine + H+ + octadecanoate (n-C18:0) in the cytoplasm. Lysophospholipase L1 (2-acylglycerophosphoethanolamine, n-C18:0) (EC 3.1.1.5), encoded by HMPREF0992_RS06310.
- 1-Acyl-sn-glycero-3-phosphoethanolamine (n-C18:1) + H2O → sn-Glycero-3-phosphoethanolamine + H+ + octadecenoate (n-C18:1) in the cytoplasm. Lysophospholipase L1 (2-acylglycerophosphoethanolamine, n-C18:1) (EC 3.1.1.5), encoded by HMPREF0992_RS06310.
- 1-Acyl-sn-glycero-3-phosphoglycerol (n-C12:0) + H2O → laurate + Glycerophosphoglycerol + H+ in the cytoplasm. Lysophospholipase L1 (2-acylglycerophosphoglycerol, n-C12:0) (EC 3.1.1.5), encoded by HMPREF0992_RS06310.
- Glycerophosphoglycerol + H2O → Glycerol 3-phosphate + Glycerol + H+ in the cytoplasm. Glycerophosphodiester phosphodiesterase (Glycerophosphoglycerol) (EC 3.1.4.46), encoded by HMPREF0992_RS02540 or HMPREF0992_RS01940 or HMPREF0992_RS12425 or HMPREF0992_RS09230.
- 1-Acyl-sn-glycero-3-phosphoglycerol (n-C14:0) + H2O → Glycerophosphoglycerol + H+ + tetradecanoate (n-C14:0) in the cytoplasm. Lysophospholipase L1 (2-acylglycerophosphoglycerol, n-C14:0) (EC 3.1.1.5), encoded by HMPREF0992_RS06310.
- 1-Acyl-sn-glycero-3-phosphoglycerol (n-C14:1) + H2O → Glycerophosphoglycerol + H+ + tetradecenoate (n-C14:1) in the cytoplasm. Lysophospholipase L1 (2-acylglycerophosphoglycerol, n-C14:1) (EC 3.1.1.5), encoded by HMPREF0992_RS06310.
- 1-Acyl-sn-glycero-3-phosphoglycerol (n-C16:0) + H2O → Glycerophosphoglycerol + H+ + Hexadecanoate (n-C16:0) in the cytoplasm. Lysophospholipase L1 (2-acylglycerophosphoglycerol, n-C16:0) (EC 3.1.1.5), encoded by HMPREF0992_RS06310.
- 1-Acyl-sn-glycero-3-phosphoglycerol (n-C16:1) + H2O → Glycerophosphoglycerol + H+ + Hexadecenoate (n-C16:1) in the cytoplasm. Lysophospholipase L1 (2-acylglycerophosphoglycerol, n-C16:1) (EC 3.1.1.5), encoded by HMPREF0992_RS06310.
- 1-Acyl-sn-glycero-3-phosphoglycerol (n-C18:0) + H2O → Glycerophosphoglycerol + H+ + octadecanoate (n-C18:0) in the cytoplasm. Lysophospholipase L1 (2-acylglycerophosphoglycerol, n-C18:0) (EC 3.1.1.5), encoded by HMPREF0992_RS06310.
- 1-Acyl-sn-glycero-3-phosphoglycerol (n-C18:1) + H2O → Glycerophosphoglycerol + H+ + octadecenoate (n-C18:1) in the cytoplasm. Lysophospholipase L1 (2-acylglycerophosphoglycerol, n-C18:1) (EC 3.1.1.5), encoded by HMPREF0992_RS06310.
- 2-dodecanoyl-sn-glycerol 3-phosphate + H2O → laurate + Glycerol 3-phosphate + 2 H+ in the cytoplasm. Lysophospholipase L2 (2-acylglycerophosphotidate, n-C12:0) (EC 3.1.1.5), encoded by HMPREF0992_RS06310.
- 2-tetradecanoyl-sn-glycerol 3-phosphate + H2O → Glycerol 3-phosphate + 2 H+ + tetradecanoate (n-C14:0) in the cytoplasm. Lysophospholipase L2 (2-acylglycerophosphotidate, n-C14:0) (EC 3.1.1.5), encoded by HMPREF0992_RS06310.
- 2-tetradec-7-enoyl-sn-glycerol 3-phosphate + H2O → Glycerol 3-phosphate + 2 H+ + tetradecenoate (n-C14:1) in the cytoplasm. Lysophospholipase L2 (2-acylglycerophosphotidate, n-C14:1) (EC 3.1.1.5), encoded by HMPREF0992_RS06310.
- 2-hexadecanoyl-sn-glycerol 3-phosphate + H2O → Glycerol 3-phosphate + 2 H+ + Hexadecanoate (n-C16:0) in the cytoplasm. Lysophospholipase L2 (2-acylglycerophosphotidate, n-C16:0) (EC 3.1.1.5), encoded by HMPREF0992_RS06310.
- 2-hexadec-9-enoyl-sn-glycerol 3-phosphate + H2O → Glycerol 3-phosphate + 2 H+ + Hexadecenoate (n-C16:1) in the cytoplasm. Lysophospholipase L2 (2-acylglycerophosphotidate, n-C16:1) (EC 3.1.1.5), encoded by HMPREF0992_RS06310.
- 2-octadecanoyl-sn-glycerol 3-phosphate + H2O → Glycerol 3-phosphate + 2 H+ + octadecanoate (n-C18:0) in the cytoplasm. Lysophospholipase L2 (2-acylglycerophosphotidate, n-C18:0) (EC 3.1.1.5), encoded by HMPREF0992_RS06310.
- 2-octadec-11-enoyl-sn-glycerol 3-phosphate + H2O → Glycerol 3-phosphate + 2 H+ + octadecenoate (n-C18:1) in the cytoplasm. Lysophospholipase L2 (2-acylglycerophosphotidate, n-C18:1) (EC 3.1.1.5), encoded by HMPREF0992_RS06310.
- 2-Acyl-sn-glycero-3-phosphoethanolamine (n-C12:0) + H2O → laurate + sn-Glycero-3-phosphoethanolamine + H+ in the cytoplasm. Lysophospholipase L2 (2-acylglycerophosphoethanolamine, n-C12:0) (EC 3.1.1.5), encoded by HMPREF0992_RS06310.
- 2-Acyl-sn-glycero-3-phosphoethanolamine (n-C14:0) + H2O → sn-Glycero-3-phosphoethanolamine + H+ + tetradecanoate (n-C14:0) in the cytoplasm. Lysophospholipase L2 (2-acylglycerophosphoethanolamine, n-C14:0) (EC 3.1.1.5), encoded by HMPREF0992_RS06310.
- 2-Acyl-sn-glycero-3-phosphoethanolamine (n-C14:1) + H2O → sn-Glycero-3-phosphoethanolamine + H+ + tetradecenoate (n-C14:1) in the cytoplasm. Lysophospholipase L2 (2-acylglycerophosphoethanolamine, n-C14:1) (EC 3.1.1.5), encoded by HMPREF0992_RS06310.
- 2-Acyl-sn-glycero-3-phosphoethanolamine (n-C16:0) + H2O → sn-Glycero-3-phosphoethanolamine + H+ + Hexadecanoate (n-C16:0) in the cytoplasm. Lysophospholipase L2 (2-acylglycerophosphoethanolamine, n-C16:0) (EC 3.1.1.5), encoded by HMPREF0992_RS06310.
- 2-Acyl-sn-glycero-3-phosphoethanolamine (n-C16:1) + H2O → sn-Glycero-3-phosphoethanolamine + H+ + Hexadecenoate (n-C16:1) in the cytoplasm. Lysophospholipase L2 (2-acylglycerophosphoethanolamine, n-C16:1) (EC 3.1.1.5), encoded by HMPREF0992_RS06310.
- 2-Acyl-sn-glycero-3-phosphoethanolamine (n-C18:0) + H2O → sn-Glycero-3-phosphoethanolamine + H+ + octadecanoate (n-C18:0) in the cytoplasm. Lysophospholipase L2 (2-acylglycerophosphoethanolamine, n-C18:0) (EC 3.1.1.5), encoded by HMPREF0992_RS06310.
- 2-Acyl-sn-glycero-3-phosphoethanolamine (n-C18:1) + H2O → sn-Glycero-3-phosphoethanolamine + H+ + octadecenoate (n-C18:1) in the cytoplasm. Lysophospholipase L2 (2-acylglycerophosphoethanolamine, n-C18:1) (EC 3.1.1.5), encoded by HMPREF0992_RS06310.
- 2-Acyl-sn-glycero-3-phosphoglycerol (n-C12:0) + H2O → laurate + Glycerophosphoglycerol + H+ in the cytoplasm. Lysophospholipase L2 (2-acylglycerophosphoglycerol, n-C12:0) (EC 3.1.1.5), encoded by HMPREF0992_RS06310.
- 2-Acyl-sn-glycero-3-phosphoglycerol (n-C14:0) + H2O → Glycerophosphoglycerol + H+ + tetradecanoate (n-C14:0) in the cytoplasm. Lysophospholipase L2 (2-acylglycerophosphoglycerol, n-C14:0) (EC 3.1.1.5), encoded by HMPREF0992_RS06310.
- 2-Acyl-sn-glycero-3-phosphoglycerol (n-C14:1) + H2O → Glycerophosphoglycerol + H+ + tetradecenoate (n-C14:1) in the cytoplasm. Lysophospholipase L2 (2-acylglycerophosphoglycerol, n-C14:1) (EC 3.1.1.5), encoded by HMPREF0992_RS06310.
- 2-Acyl-sn-glycero-3-phosphoglycerol (n-C16:0) + H2O → Glycerophosphoglycerol + H+ + Hexadecanoate (n-C16:0) in the cytoplasm. Lysophospholipase L2 (2-acylglycerophosphoglycerol, n-C16:0) (EC 3.1.1.5), encoded by HMPREF0992_RS06310.
- 2-Acyl-sn-glycero-3-phosphoglycerol (n-C16:1) + H2O → Glycerophosphoglycerol + H+ + Hexadecenoate (n-C16:1) in the cytoplasm. Lysophospholipase L2 (2-acylglycerophosphoglycerol, n-C16:1) (EC 3.1.1.5), encoded by HMPREF0992_RS06310.
- 2-Acyl-sn-glycero-3-phosphoglycerol (n-C18:0) + H2O → Glycerophosphoglycerol + H+ + octadecanoate (n-C18:0) in the cytoplasm. Lysophospholipase L2 (2-acylglycerophosphoglycerol, n-C18:0) (EC 3.1.1.5), encoded by HMPREF0992_RS06310.
- 2-Acyl-sn-glycero-3-phosphoglycerol (n-C18:1) + H2O → Glycerophosphoglycerol + H+ + octadecenoate (n-C18:1) in the cytoplasm. Lysophospholipase L2 (2-acylglycerophosphoglycerol, n-C18:1) (EC 3.1.1.5), encoded by HMPREF0992_RS06310.

Subsystem: Glycerophospholipid metabolism